KBase model GCF_000306885.1: Reactions with no subsystem (part 2 of 2)
Organism: Wolbachia endosymbiont of Onchocerca ochengi
184 reactions and 124 genes.

- NADH + H+ + 13-methyl-trans-tetra-dec-2-enoyl-ACP -> NAD + 13-methyl-tetra-decanoyl-ACP in the cytosol. 13-methyl-trans-tetra-dec-2-enoyl-ACP:NAD+ oxidoreductase (A-specific) (EC 1.3.1.0), encoded by WOO_RS00790.
- Malonyl-acyl-carrierprotein- + 13-methyl-tetra-decanoyl-ACP -> CO2 + ACP + 15-methyl-3-oxo-hexa-decanoyl-ACP in the cytosol. 13-methyl-tetra-decanoyl-ACP:malonyl-[acyl-carrier-protein] C-acyltransferase (decarboxylating) (EC 2.3.1.0), encoded by WOO_RS01635 and WOO_RS02670.
- NADPH + H+ + 15-methyl-3-oxo-hexa-decanoyl-ACP <-> NADP + 15-methyl-3-hydroxy-hexa-decanoyl-ACP in the cytosol. 15-methyl-3-oxo-hexa-decanoyl-ACP:NADP+ oxidoreductase (EC 1.1.1.0), encoded by WOO_RS02835.
- 15-methyl-3-hydroxy-hexa-decanoyl-ACP -> H2O + 15-methyl-trans-hexa-dec-2-enoyl-ACP in the cytosol. 15-methyl-3-hydroxy-hexa-decanoyl-ACP hydro-lyase (EC 4.2.1.0), no gene assigned.
- NADH + H+ + 15-methyl-trans-hexa-dec-2-enoyl-ACP -> NAD + 15-methyl-hexa-decanoyl-ACP in the cytosol. 15-methyl-trans-hexa-dec-2-enoyl-ACP:NAD+ oxidoreductase (A-specific) (EC 1.3.1.0), encoded by WOO_RS00790.
- NADPH + H+ + 4-methyl-3-oxo-pentanoyl-ACP <-> NADP + 4-methyl-3-hydroxy-pentanoyl-ACP in the cytosol. 4-methyl-3-oxo-pentanoyl-ACP:NADP+ oxidoreductase (EC 1.1.1.0), encoded by WOO_RS02835.
- NADPH + H+ + 4-methyl-3-oxo-hexanoyl-ACP <-> NADP + 4-methyl-3-hydroxy-hexanoyl-ACP in the cytosol. 4-methyl-3-oxo-hexanoyl-ACP:NADP+ oxidoreductase (EC 1.1.1.0), encoded by WOO_RS02835.
- 4-methyl-3-hydroxy-hexanoyl-ACP -> H2O + 4-methyl-trans-hex-2-enoyl-ACP in the cytosol. 4-methyl-3-hydroxy-hexanoyl-ACP hydro-lyase (EC 4.2.1.0), no gene assigned.
- NADH + H+ + 4-methyl-trans-hex-2-enoyl-ACP -> NAD + 4-methyl-hexanoyl-ACP in the cytosol. 4-methyl-trans-hex-2-enoyl-ACP:NAD+ oxidoreductase (A-specific) (EC 1.3.1.0), encoded by WOO_RS00790.
- Malonyl-acyl-carrierprotein- + 4-methyl-hexanoyl-ACP -> CO2 + ACP + 6-methyl-3-oxo-octanoyl-ACP in the cytosol. 4-methyl-hexanoyl-ACP:malonyl-[acyl-carrier-protein] C-acyltransferase (decarboxylating) (EC 2.3.1.0), encoded by WOO_RS01635 and WOO_RS02670.
- NADPH + H+ + 6-methyl-3-oxo-octanoyl-ACP <-> NADP + 6-methyl-3-hydroxy-octanoyl-ACP in the cytosol. 6-methyl-3-oxo-octanoyl-ACP:NADP+ oxidoreductase (EC 1.1.1.0), encoded by WOO_RS02835.
- 6-methyl-3-hydroxy-octanoyl-ACP -> H2O + 6-methyl-trans-oct-2-enoyl-ACP in the cytosol. 6-methyl-3-hydroxy-octanoyl-ACP hydro-lyase (EC 4.2.1.0), no gene assigned.
- NADH + H+ + 6-methyl-trans-oct-2-enoyl-ACP -> NAD + 6-methyl-octanoyl-ACP in the cytosol. 6-methyl-trans-oct-2-enoyl-ACP:NAD+ oxidoreductase (A-specific) (EC 1.3.1.0), encoded by WOO_RS00790.
- Malonyl-acyl-carrierprotein- + 6-methyl-octanoyl-ACP -> CO2 + ACP + 8-methyl-3-oxo-decanoyl-ACP in the cytosol. 6-methyl-octanoyl-ACP:malonyl-[acyl-carrier-protein] C-acyltransferase (decarboxylating) (EC 2.3.1.0), encoded by WOO_RS01635 and WOO_RS02670.
- NADPH + H+ + 8-methyl-3-oxo-decanoyl-ACP <-> NADP + 8-methyl-3-hydroxy-decanoyl-ACP in the cytosol. 8-methyl-3-oxo-decanoyl-ACP:NADP+ oxidoreductase (EC 1.1.1.0), encoded by WOO_RS02835.
- 8-methyl-3-hydroxy-decanoyl-ACP -> H2O + 8-methyl-trans-dec-2-enoyl-ACP in the cytosol. 8-methyl-3-hydroxy-decanoyl-ACP hydro-lyase (EC 4.2.1.0), no gene assigned.
- NADH + H+ + 8-methyl-trans-dec-2-enoyl-ACP -> NAD + 8-methyl-decanoyl-ACP in the cytosol. 8-methyl-trans-dec-2-enoyl-ACP:NAD+ oxidoreductase (A-specific) (EC 1.3.1.0), encoded by WOO_RS00790.
- Malonyl-acyl-carrierprotein- + 8-methyl-decanoyl-ACP -> CO2 + ACP + 10-methyl-3-oxo-dodecanoyl-ACP in the cytosol. 8-methyl-decanoyl-ACP:malonyl-[acyl-carrier-protein] C-acyltransferase (decarboxylating) (EC 2.3.1.0), encoded by WOO_RS01635 and WOO_RS02670.
- NADPH + H+ + 10-methyl-3-oxo-dodecanoyl-ACP <-> NADP + 10-methyl-3-hydroxy-dodecanoyl-ACP in the cytosol. 10-methyl-3-oxo-dodecanoyl-ACP:NADP+ oxidoreductase (EC 1.1.1.0), encoded by WOO_RS02835.
- 10-methyl-3-hydroxy-dodecanoyl-ACP -> H2O + 10-methyl-trans-dodec-2-enoyl-ACP in the cytosol. 10-methyl-3-hydroxy-dodecanoyl-ACP hydro-lyase (EC 4.2.1.0), no gene assigned.
- NADH + H+ + 10-methyl-trans-dodec-2-enoyl-ACP -> NAD + 10-methyl-dodecanoyl-ACP in the cytosol. 10-methyl-trans-dodec-2-enoyl-ACP:NAD+ oxidoreductase (A-specific) (EC 1.3.1.0), encoded by WOO_RS00790.
- Malonyl-acyl-carrierprotein- + 10-methyl-dodecanoyl-ACP -> CO2 + ACP + 12-methyl-3-oxo-tetra-decanoyl-ACP in the cytosol. 10-methyl-dodecanoyl-ACP:malonyl-[acyl-carrier-protein] C-acyltransferase (decarboxylating) (EC 2.3.1.0), encoded by WOO_RS01635 and WOO_RS02670.
- NADPH + H+ + 12-methyl-3-oxo-tetra-decanoyl-ACP <-> NADP + 12-methyl-3-hydroxy-tetra-decanoyl-ACP in the cytosol. 12-methyl-3-oxo-tetra-decanoyl-ACP:NADP+ oxidoreductase (EC 1.1.1.0), encoded by WOO_RS02835.
- 12-methyl-3-hydroxy-tetra-decanoyl-ACP -> H2O + 12-methyl-trans-tetra-dec-2-enoyl-ACP in the cytosol. 12-methyl-3-hydroxy-tetra-decanoyl-ACP hydro-lyase (EC 4.2.1.0), no gene assigned.
- NADH + H+ + 12-methyl-trans-tetra-dec-2-enoyl-ACP -> NAD + 12-methyl-tetra-decanoyl-ACP in the cytosol. 12-methyl-trans-tetra-dec-2-enoyl-ACP:NAD+ oxidoreductase (A-specific) (EC 1.3.1.0), encoded by WOO_RS00790.
- Malonyl-acyl-carrierprotein- + 12-methyl-tetra-decanoyl-ACP -> CO2 + ACP + 14-methyl-3-oxo-hexa-decanoyl-ACP in the cytosol. 12-methyl-tetra-decanoyl-ACP:malonyl-[acyl-carrier-protein] C-acyltransferase (decarboxylating) (EC 2.3.1.0), encoded by WOO_RS01635 and WOO_RS02670.
- NADPH + H+ + 14-methyl-3-oxo-hexa-decanoyl-ACP <-> NADP + 14-methyl-3-hydroxy-hexa-decanoyl-ACP in the cytosol. 14-methyl-3-oxo-hexa-decanoyl-ACP:NADP+ oxidoreductase (EC 1.1.1.0), encoded by WOO_RS02835.
- 14-methyl-3-hydroxy-hexa-decanoyl-ACP -> H2O + 14-methyl-trans-hexa-dec-2-enoyl-ACP in the cytosol. 14-methyl-3-hydroxy-hexa-decanoyl-ACP hydro-lyase (EC 4.2.1.0), no gene assigned.
- NADH + H+ + 14-methyl-trans-hexa-dec-2-enoyl-ACP -> NAD + 14-methyl-hexa-decanoyl-ACP in the cytosol. 14-methyl-trans-hexa-dec-2-enoyl-ACP:NAD+ oxidoreductase (A-specific) (EC 1.3.1.0), encoded by WOO_RS00790.
- -> DNA replication in the cytosol. DNA replication, encoded by WOO_RS02495 and WOO_RS02810 and WOO_RS02295 and WOO_RS03235 and WOO_RS00830 and WOO_RS01265 and WOO_RS01105 and WOO_RS01685 and WOO_RS02935 and WOO_RS00390 and WOO_RS03070 and WOO_RS01065 and WOO_RS01235 and WOO_RS02015.
- H2O + gly-asp-L <-> Glycine + L-Aspartate in the cytosol. aminopeptidase (EC 3.4.13.18), encoded by WOO_RS00585 or WOO_RS02745.
- H2O + Gly-Phe <-> Glycine + L-Phenylalanine in the cytosol. Gly-Phe aminopeptidase (EC 3.4.11.2), encoded by WOO_RS00585 or WOO_RS02745.
- H2O + L-alanylglycine <-> Glycine + L-Alanine in the cytosol. aminopeptidase (EC 3.4.13.18), encoded by WOO_RS00585 or WOO_RS02745.
- H2O + Gly-Tyr <-> Glycine + L-Tyrosine in the cytosol. Gly-Try aminopeptidase (EC 3.4.11.2), encoded by WOO_RS00585 or WOO_RS02745.
- H2O + Gly-Gln <-> Glycine + L-Glutamine in the cytosol. aminopeptidase (EC 3.4.13.18), encoded by WOO_RS00585 or WOO_RS02745.
- H2O + Gly-Cys <-> Glycine + L-Cysteine in the cytosol. Gly-Cys aminopeptidase (EC 3.4.11.2), encoded by WOO_RS00585 or WOO_RS02745.
- H2O + gly-glu-L <-> L-Glutamate + Glycine in the cytosol. methionyl aminopeptidase, encoded by WOO_RS00585 or WOO_RS02745.
- ATP + L-Glutamate + 10-Formyltetrahydrofolate -> ADP + Phosphate + H+ + 10-Formyl-THF-L-glutamate in the cytosol. 10-Formyltetrahydrofolate:L-glutamate ligase (ADP-forming) (EC 6.3.2.12, 6.3.2.17), encoded by WOO_RS02525.
- H2O + ala-L-glu-L <-> L-Glutamate + L-Alanine in the cytosol. methionyl aminopeptidase, encoded by WOO_RS00585 or WOO_RS02745.
- 2-Oxoglutarate + 4-Hydroxy-L-glutamate <-> L-Glutamate + 4-Hydroxy-2-oxoglutarate in the cytosol. 4-Hydroxy-L-glutamate:2-oxoglutarate aminotransferase (EC 2.6.1.23), encoded by WOO_RS01455.
- Pyruvate + L-Glutamate -> 2-Oxoglutarate + D-Alanine in the cytosol. rxn11174, no gene assigned.
- 2-Oxoglutarate + H+ + Isochorismate -> CO2 + Pyruvate + SHCHC in the cytosol. menaquinone biosynthesis protein-related (EC 2.5.1.64, 4.1.1.71, 4.1.3.-), no gene assigned.
- Pyruvate + 2-Hydroxyethyl-ThPP -> TPP + ALCTT in the cytosol. 2-Acetolactate pyruvate-lyase (carboxylating) (EC 2.2.1.6), no gene assigned.
- H2O + ala-L-Thr-L <-> L-Alanine + L-Threonine in the cytosol. methionyl aminopeptidase, encoded by WOO_RS00585 or WOO_RS02745.
- H2O + Ala-Gln <-> L-Alanine + L-Glutamine in the cytosol. aminopeptidase (EC 3.4.13.18), encoded by WOO_RS00585 or WOO_RS02745.
- H2O + ala-L-asp-L <-> L-Alanine + L-Aspartate in the cytosol. aminopeptidase (EC 3.4.13.18), encoded by WOO_RS00585 or WOO_RS02745.
- H2O + Ala-His <-> L-Alanine + L-Histidine in the cytosol. aminopeptidase (EC 3.4.13.18), encoded by WOO_RS00585 or WOO_RS02745.
- H2O + H+ + met-L-ala-L <-> L-Alanine + L-Methionine in the cytosol. methionyl aminopeptidase, encoded by WOO_RS00585 or WOO_RS02745.
- H2O + Gly-Met <-> Glycine + L-Methionine in the cytosol. aminopeptidase (EC 3.4.13.18), encoded by WOO_RS00585 or WOO_RS02745.
- H2O + Gly-Leu <-> Glycine + L-Leucine in the cytosol. Gly-Leu aminopeptidase (EC 3.4.11.2), encoded by WOO_RS00585 or WOO_RS02745.
- H2O + gly-asn-L <-> Glycine + L-Asparagine in the cytosol. methionyl aminopeptidase, encoded by WOO_RS00585 or WOO_RS02745.
- NADH + Acetate + Glycine + 2 H+ -> H2O + NAD + L-Threonine in the cytosol. Threonine dehydrogenase, no gene assigned.
- FAD + L-Aspartate -> FADH2 + Iminoaspartate in the cytosol. Aspartate oxidase, no gene assigned.
- L-Glutamine + Chorismate -> Pyruvate + L-Glutamate + H+ + ABEE in the cytosol. para-aminobenzoate synthetase component II, no gene assigned.
- NAD + TTP <-> NADP + H+ + dTDP in the cytosol. NAD kinase (dTTP) (EC 2.7.1.23), encoded by WOO_RS01340.
- H2O + gly-pro-L -> Glycine + L-Proline in the cytosol. methionyl aminopeptidase, encoded by WOO_RS00585 or WOO_RS02745.
- ATP + H2CO3 + AIR -> ADP + Phosphate + H+ + 5'-Phosphoribosyl-4-carboxy-5-aminoimidazole in the cytosol. NCAIR synthetase and NCAIR mutase, encoded by WOO_RS01125 and WOO_RS00615.
- NADH + H+ + 14-methyl-trans-pentadec-2-enoyl-ACP -> NAD + 14-methyl-pentadecanoyl-ACP in the cytosol. 14-methyl-trans-pentadec-2-enoyl-ACP:NAD+ oxidoreductase (A-specific) (EC 1.3.1.0), encoded by WOO_RS00790.
- Acetyl-CoA + Carboxybiotin-carboxyl-carrier protein -> Malonyl-CoA + Holo-[carboxylase] in the cytosol. Acetyl-CoA:carbon-dioxide ligase (ADP-forming) (EC 6.4.1.2), encoded by WOO_RS00750.
- NADH + H+ + 10-methyl-trans-undec-2-enoyl-ACP -> NAD + 10-methyl-undecanoyl-ACP in the cytosol. 10-methyl-trans-undec-2-enoyl-ACP:NAD+ oxidoreductase (A-specific) (EC 1.3.1.0), encoded by WOO_RS00790.
- Malonyl-acyl-carrierprotein- + 10-methyl-undecanoyl-ACP -> CO2 + ACP + 12-methyl-3-oxo-tridecanoyl-ACP in the cytosol. 10-methyl-undecanoyl-ACP:malonyl-[acyl-carrier-protein] C-acyltransferase (decarboxylating) (EC 2.3.1.0), encoded by WOO_RS01635 and WOO_RS02670.
- NADPH + H+ + 12-methyl-3-oxo-tridecanoyl-ACP <-> NADP + 12-methyl-3-hydroxy-tridecanoyl-ACP in the cytosol. 12-methyl-3-oxo-tridecanoyl-ACP:NADP+ oxidoreductase (EC 1.1.1.0), encoded by WOO_RS02835.
- NADH + H+ + 6-methyl-trans-hept-2-enoyl-ACP -> NAD + 6-methyl-heptanoyl-ACP in the cytosol. 6-methyl-trans-hept-2-enoyl-ACP:NAD+ oxidoreductase (A-specific) (EC 1.3.1.0), encoded by WOO_RS00790.
- Malonyl-acyl-carrierprotein- + 6-methyl-heptanoyl-ACP -> CO2 + ACP + 8-methyl-3-oxo-nonanoyl-ACP in the cytosol. 6-methyl-heptanoyl-ACP:malonyl-[acyl-carrier-protein] C-acyltransferase (decarboxylating) (EC 2.3.1.0), encoded by WOO_RS01635 and WOO_RS02670.
- NADPH + H+ + 8-methyl-3-oxo-nonanoyl-ACP <-> NADP + 8-methyl-3-hydroxy-nonanoyl-ACP in the cytosol. 8-methyl-3-oxo-nonanoyl-ACP:NADP+ oxidoreductase (EC 1.1.1.0), encoded by WOO_RS02835.
- H+ + dATP + GMP <-> GDP + dADP in the cytosol. guanylate kinase (GMP:dATP), encoded by WOO_RS00065.
- -> RNA transcription in the cytosol. RNA transcription, encoded by WOO_RS00655 and WOO_RS03265 and WOO_RS00580 and WOO_RS02780 and WOO_RS00315 and WOO_RS03440 and WOO_RS01420 and WOO_RS01655.
- O2 + 4 H+ + 4 Cytochrome c2+ <-> 2 H2O + 4 Cytochrome c3+ in the cytosol. Ferrocytochrome-c:oxygen oxidoreductase (EC 1.7.2.1, 1.9.3.1), encoded by WOO_RS01885 or WOO_RS01890 or WOO_RS02995.
- H2O + Ala-Leu -> L-Alanine + L-Leucine in the cytosol. aminopeptidase (EC 3.4.13.18), encoded by WOO_RS00585 or WOO_RS02745.
- O2 + 2-Octaprenyl-6-methoxyphenol -> H2O + 2-Octaprenyl-6-methoxy-1,4-benzoquinone in the cytosol. 2-octaprenyl-6-methoxyphenol hydroxylase, encoded by WOO_RS03255.
- -> Protein biosynthesis in the cytosol. Protein biosynthesis, encoded by WOO_RS03140 and WOO_RS03545 and WOO_RS02470 and WOO_RS03560 and WOO_RS03065 and WOO_RS00780 and WOO_RS00955 and WOO_RS03020 and WOO_RS03550 and WOO_RS00940 and WOO_RS02680 and WOO_RS03490 and WOO_RS03600 and WOO_RS01345 and WOO_RS03435 and WOO_RS00560 and WOO_RS02540 and WOO_RS03465 and WOO_RS00215 and WOO_RS02350 and WOO_RS03450 and WOO_RS03515 and WOO_RS03035 and WOO_RS01715 and WOO_RS03530 and WOO_RS03485 and WOO_RS03015 and WOO_RS01725 and WOO_RS01980 and WOO_RS01295 and WOO_RS03505 and WOO_RS03055 and WOO_RS00525 and WOO_RS03525 and WOO_RS03555 and WOO_RS01860 and WOO_RS00360 and WOO_RS03060 and WOO_RS03510 and WOO_RS01415 and WOO_RS02005 and WOO_RS01965 and WOO_RS03010 and WOO_RS02330 and WOO_RS02615 and WOO_RS00275 and WOO_RS03595 and WOO_RS03445 and WOO_RS00520 and WOO_RS01490 and WOO_RS00565 and WOO_RS03110 and WOO_RS02885 and WOO_RS03500 and WOO_RS03470 and WOO_RS03495 and WOO_RS00765 and WOO_RS00175 and WOO_RS03535 and WOO_RS00690 and WOO_RS00040 and WOO_RS00035 and WOO_RS03590 and WOO_RS03335 and WOO_RS03475 and WOO_RS03480 and WOO_RS02735 and WOO_RS01645 and WOO_RS03540 and WOO_RS00570 and WOO_RS03520.
- hexadecanoyl-acp + Malonyl-acyl-carrierprotein- -> CO2 + ACP + 3-Oxooctodecanoyl-ACP in the cytosol. 3-Oxooctodecanoyl-ACP:malonyl-[acyl-carrier-protein] C-acyltransferase (decarboxylating) (EC 2.3.1.0), encoded by WOO_RS01635 and WOO_RS02670.
- NADPH + H+ + 3-Oxooctodecanoyl-ACP <-> NADP + 3-Hydroxyoctodecanoyl-ACP in the cytosol. 3-Hydroxyoctodecanoyl-ACP:NADP+ oxidoreductase (EC 1.1.1.0), encoded by WOO_RS02835.
- H2O + 5-Hydroxyisourate -> CO2 + H+ + (R)-Allantoin in the cytosol. rxn04132, no gene assigned.
- NADH + H+ + 4-methyl-trans-pent-2-enoyl-ACP -> NAD + 4-methyl-pentanoyl-ACP in the cytosol. 4-methyl-trans-pent-2-enoyl-ACP:NAD+ oxidoreductase (A-specific) (EC 1.3.1.0), encoded by WOO_RS00790.
- Malonyl-acyl-carrierprotein- + 4-methyl-pentanoyl-ACP -> CO2 + ACP + 6-methyl-3-oxo-heptanoyl-ACP in the cytosol. 4-methyl-pentanoyl-ACP:malonyl-[acyl-carrier-protein] C-acyltransferase (decarboxylating) (EC 2.3.1.0), encoded by WOO_RS01635 and WOO_RS02670.
- NADPH + H+ + 6-methyl-3-oxo-heptanoyl-ACP <-> NADP + 6-methyl-3-hydroxy-heptanoyl-ACP in the cytosol. 6-methyl-3-oxo-heptanoyl-ACP:NADP+ oxidoreductase (EC 1.1.1.0), encoded by WOO_RS02835.
- NADH + H+ + 12-methyl-trans-tridec-2-enoyl-ACP -> NAD + 12-methyl-tridecanoyl-ACP in the cytosol. 12-methyl-trans-tridec-2-enoyl-ACP:NAD+ oxidoreductase (A-specific) (EC 1.3.1.0), encoded by WOO_RS00790.
- Malonyl-acyl-carrierprotein- + 12-methyl-tridecanoyl-ACP -> CO2 + ACP + 14-methyl-3-oxo-pentadecanoyl-ACP in the cytosol. 12-methyl-tridecanoyl-ACP:malonyl-[acyl-carrier-protein] C-acyltransferase (decarboxylating) (EC 2.3.1.0), encoded by WOO_RS01635 and WOO_RS02670.
- NADPH + H+ + 14-methyl-3-oxo-pentadecanoyl-ACP <-> NADP + 14-methyl-3-hydroxy-pentadecanoyl-ACP in the cytosol. 14-methyl-3-oxo-pentadecanoyl-ACP:NADP+ oxidoreductase (EC 1.1.1.0), encoded by WOO_RS02835.
- H+ + Glycerol-3-phosphate + Palmitoyl-CoA -> CoA + 1-hexadecanoyl-sn-glycerol 3-phosphate in the cytosol. glycerol-3-phosphate: acyl-coa acyltransferase (16:0) (EC 2.3.1.15), encoded by WOO_RS02675 and WOO_RS01570.
- Palmitoyl-CoA + 1-hexadecanoyl-sn-glycerol 3-phosphate -> CoA + 1,2-dihexadecanoyl-sn-glycerol 3-phosphate in the cytosol. palmitoyl-1-acylglycerol-3-phosphate O-acyltransferase (EC 2.3.1.51), encoded by WOO_RS03145.
- NAD + Dihydrolipoamide <-> NADH + H+ + Lipoamide in the cytosol. Dihydrolipoamide:NAD+ oxidoreductase (EC 1.8.1.4), encoded by WOO_RS03205 or WOO_RS00010.
- NADH + H+ + 8-methyl-trans-non-2-enoyl-ACP -> NAD + 8-methyl-nonanoyl-ACP in the cytosol. 8-methyl-trans-non-2-enoyl-ACP:NAD+ oxidoreductase (A-specific) (EC 1.3.1.0), encoded by WOO_RS00790.
- Malonyl-acyl-carrierprotein- + 8-methyl-nonanoyl-ACP -> CO2 + ACP + 10-methyl-3-oxo-undecanoyl-ACP in the cytosol. 8-methyl-nonanoyl-ACP:malonyl-[acyl-carrier-protein] C-acyltransferase (decarboxylating) (EC 2.3.1.0), encoded by WOO_RS01635 and WOO_RS02670.
- NADPH + H+ + 10-methyl-3-oxo-undecanoyl-ACP <-> NADP + 10-methyl-3-hydroxy-undecanoyl-ACP in the cytosol. 10-methyl-3-oxo-undecanoyl-ACP:NADP+ oxidoreductase (EC 1.1.1.0), encoded by WOO_RS02835.
- H2O + 5-Hydroxyisourate -> CO2 + H+ + Allantoin in the cytosol. rxn04133, no gene assigned.
- H2O2 + trdrd -> 2 H2O + trdox in the cytosol. hydrogen peroxide reductase (thioredoxin) (EC 1.11.1.-), encoded by WOO_RS00840.
- H2O + Cystathionine -> NH3 + Pyruvate + Homocysteine in the cytosol. Cystathionine L-homocysteine-lyase (deaminating) (EC 4.4.1.8), encoded by WOO_RS02985.
- NADH + H+ + trans-Octodec-2-enoyl-ACP -> NAD + Octodecanoyl-ACP in the cytosol. trans-Octodec-2-enoyl-ACP:NAD+ oxidoreductase (A-specific) (EC 1.3.1.0), encoded by WOO_RS00790.
- 2-Oxobutyrate + 2-Hydroxyethyl-ThPP -> TPP + 2-Aceto-2-hydroxybutanoate in the cytosol. (S)-2-Aceto-2-hydroxybutanoate pyruvate-lyase (carboxylating) (EC 2.2.1.6), no gene assigned.
- 2 S-Adenosyl-homocysteine + 2 H+ + Theophylline -> 2 S-Adenosyl-L-methionine + XAN in the cytosol. rxn12060, no gene assigned.
- S-Adenosyl-L-methionine + Putrescine -> CO2 + 5-Methylthioadenosine + Spermidine in the cytosol. Spermidine synthase, no gene assigned.
- H+ + 5-Methylthioadenosine + L-Homoserine -> H2O + S-Adenosyl-L-methionine in the cytosol. S-Adenosyl-L-methionine hydrolase (EC 3.3.1.2), no gene assigned.
- Isopentenyldiphosphate + all-trans-Heptaprenyl diphosphate -> PPi + H+ + Farnesylfarnesylgeraniol in the cytosol. rxn12008 (EC 2.5.1.-), no gene assigned.
- 2 Phosphatidylglycerol dioctadecanoyl -> Glycerol + Stearoylcardiolipin (B. subtilis) in the cytosol. stearoyl-cardiolipin synthase, no gene assigned.
- NADH + NH3 + H+ + Hydroxypyruvate -> H2O + NAD + L-Serine in the cytosol. L-serine:NAD+ oxidoreductase (deaminating) (EC 1.4.1.7), no gene assigned.
- 2 H2O + 2 Tiglyl-CoA -> O2 + 2 2-Methylbutyryl-CoA in the cytosol. (S)-2-methylbutanoyl-CoA:oxygen 2,3-oxidoreductase (EC 1.3.99.2), no gene assigned.
- D-glucose-6-phosphate -> D-fructose-6-phosphate in the cytosol. D-glucose-6-phosphate aldose-ketose-isomerase (EC 5.3.1.9), no gene assigned.
- NAD + 4-Hydroxy-benzylalcohol -> NADH + H+ + p-Hydroxybenzaldehyde in the cytosol. 4-hydroxy-benzyl-alcohol dehydrogenase, no gene assigned.
- 2 Hydantoin-propionate -> O2 + 2 H+ + 2 4-Imidazolone-5-propanoate in the cytosol. rxn00050 (EC 1.14.13.-), no gene assigned.
- 2 O2 + 2 H+ + CoproporphyrinogenIII -> 2 CO2 + 2 H2O2 + ProtoporphyrinogenIX in the cytosol. coproporphyrinogen oxidase, no gene assigned.